Cardiolipin Biosynthesis CL(i-15:0/i-15:0/i-21:0/i-24:0) (PW453078)

Organism: Homo sapiens
Category: Metabolic

Summary
Cardiolipin (CL) is an important component of the inner mitochondrial membrane where it constitutes about 20% of the total lipid composition. It is essential for the optimal function of numerous enzymes that are involved in mitochondrial energy metabolism (Wikipedia). Cardiolipin biosynthesis occurs mainly in the mitochondria, but there also exists an alternative synthesis route for CDP-diacylglycerol that takes place in the endoplasmic reticulum. This second route may supplement this pathway. All membrane-localized enzymes are coloured dark green in the image. First, dihydroxyacetone phosphate (or glycerone phosphate) from glycolysis is used by the cytosolic enzyme glycerol-3-phosphate dehydrogenase [NAD(+)] to synthesize sn-glycerol 3-phosphate. Second, the mitochondrial outer membrane enzyme glycerol-3-phosphate acyltransferase esterifies an acyl-group to the sn-1 position of sn-glycerol 3-phosphate to form 1-acyl-sn-glycerol 3-phosphate (lysophosphatidic acid or LPA). Third, the enzyme 1-acyl-sn-glycerol-3-phosphate acyltransferase converts LPA into phosphatidic acid (PA or 1,2-diacyl-sn-glycerol 3-phosphate) by esterifying an acyl-group to the sn-2 position of the glycerol backbone. PA is then transferred to the inner mitochondrial membrane to continue cardiolipin synthesis. Fourth, magnesium-dependent phosphatidate cytidylyltransferase catalyzes the conversion of PA into CDP-diacylglycerol. Fifth, CDP-diacylglycerol--glycerol-3-phosphate 3-phosphatidyltransferase synthesizes phosphatidylglycerophosphate (PGP). Sixth, phosphatidylglycerophosphatase and protein-tyrosine phosphatase dephosphorylates PGP to form phosphatidylglycerol (PG). Last, cardiolipin synthase catalyzes the synthesis of cardiolipin by transferring a phosphatidyl group from a second CDP-diacylglycerol to PG. It requires a divalent metal cation cofactor.

Proteins
Glycerol-3-phosphate dehydrogenase [NAD(+)], cytoplasmic (GPD1, P21695); 1-Acyl-sn-glycerol-3-phosphate acyltransferase epsilon (AGPAT5, Q9NUQ2); Phosphatidate cytidylyltransferase 2 (CDS2, O95674); CDP-diacylglycerol--glycerol-3-phosphate 3-phosphatidyltransferase, mitochondrial (PGS1, Q32NB8); Phosphatidylglycerophosphatase and protein-tyrosine phosphatase 1 (PTPMT1, Q8WUK0); Cardiolipin synthase (CRLS1, Q9UJA2); Glycerol-3-phosphate acyltransferase

Genes in the diagram
GPAM

Metabolites
CDP-DG(i-15:0/i-15:0); CDP-DG(i-21:0/i-24:0); Coenzyme A; Cytidine monophosphate; Cytidine triphosphate; Dihydroxyacetone phosphate; Glycerol 3-phosphate; Hydrogen Ion; Isopentadecanoyl-CoA; LysoPA(i-15:0/0:0); NAD; NADH; PA(i-15:0/i-15:0); PG(16:0/16:0); Phosphate; Pyrophosphate; Water

Reactions among these elements
1. Dihydroxyacetone phosphate + NADH => Glycerol 3-phosphate + NAD; catalyst: Glycerol-3-phosphate dehydrogenase [NAD(+)], cytoplasmic (GPD1)
2. Isopentadecanoyl-CoA + Glycerol 3-phosphate => Coenzyme A + LysoPA(i-15:0/0:0); catalyst: Glycerol-3-phosphate acyltransferase

References
PMID 16678169, PMID 21173190, PMID 22409430, PMID 16460752